AGORA2 Enterococcus faecalis B1290: Starch and sucrose metabolism
Organism: Enterococcus faecalis B1290
10 reactions and 12 genes.

1. 1,4-beta-D-Glucan glucohydrolase (BGLA), EC 3.2.1.21
   cellobiose + H2O → 2 D-glucose  (cytosol)
   Genes: QAG_RS05040 or QAG_RS12955 or QAG_RS05015 or QAG_RS06790

2. beta-glucosidase (methyl-alpha-D-glucoside) (MADGBG), EC 3.2.1.21
   H2O + alpha-Methyl-D-glucoside ⇌ D-glucose + methanol  (cytosol)
   Genes: QAG_RS05040 or QAG_RS12955 or QAG_RS06790 or QAG_RS05015

3. beta-glucosidase (MBDGBG), EC 3.2.1.21
   H2O + beta-Methylglucoside ⇌ D-glucose + methanol  (cytosol)
   Genes: QAG_RS05040 or QAG_RS12955 or QAG_RS05015 or QAG_RS06790

4. Maltose phosphorylase (MLTP4), EC 2.4.1.8
   Maltose + phosphate ⇌ beta D-Glucose 1-phosphate + D-glucose  (cytosol)
   Genes: QAG_RS13260 and unknown gene

5. alpha,alpha-Trehalose:orthophosphate beta-D-glucosyltransferase (TREGLUDR2), EC 2.4.1.64
   phosphate + Trehalose ⇌ beta D-Glucose 1-phosphate + D-glucose  (cytosol)
   Genes: QAG_RS13260 and unknown gene

6. beta-fructofuranosidase (FFSD), EC 3.2.1.26
   H2O + Sucrose 6-phosphate → D-Fructose + D-Glucose 6-phosphate  (cytosol)

7. trehalose 6-phosphate:phosphate b-D-glucosyltransferase (TRE6PPGT), EC 2.4.1.216
   phosphate + alpha,alpha-Trehalose 6-phosphate ⇌ D-Glucose 1-phosphate + D-Glucose 6-phosphate  (cytosol)
   Genes: QAG_RS16560

8. Alpha-Glucosidase (MALT), EC 3.2.1.20
   H2O + Maltose → 2 D-glucose  (cytosol)
   Genes: QAG_RS05565 or QAG_RS07810

9. maltose-6-phosphate hydrolase (MALT6PH), EC 3.2.1.122
   H2O + Maltose 6-phosphate → D-Glucose 6-phosphate + D-glucose  (cytosol)

10. maltose O-acetyltransferase (MALTATr), EC 2.3.1.79
   Acetyl-CoA + Maltose ⇌ Acetyl-maltose + CoA  (cytosol)
   Genes: QAG_RS18385 or QAG_RS15615 or QAG_RS04180 or QAG_RS20675